Respiration in Mycobacterium avium subsp paratuberculosis JQ6
Subsystem of AGORA2 Mycobacterium avium subsp paratuberculosis JQ6, a genome-scale metabolic model of Mycobacterium avium subsp paratuberculosis JQ6, version 2.01. It holds 26 reactions and 53 genes.
Reactions are grouped by the subsystem they have in other AGORA2 strains.

1. ATP synthase (four protons for one ATP), EC 3.6.3.14
   ADP [cytoplasm] + 4 H+ [extracellular] + phosphate [cytoplasm] => ATP [cytoplasm] + H2O [cytoplasm] + 3 H+ [cytoplasm]
   Genes: IC39_RS05555 and (WP_003873219.1 or IC39_RS05545) and IC39_RS05550 and unknown gene and IC39_RS05585 and unknown gene and IC39_RS05560 and unknown gene and IC39_RS05565

2. cytochrome-c oxidase (2 protons), EC 1.9.3.1
   2 Ferrocytochrome C + 2 H+ + 0.5 O2 => 2 Ferricytochrome c + H2O  (cytoplasm)
   Genes: IC39_RS21880 or IC39_RS00865 or IC39_RS13675 or IC39_RS00825 or IC39_RS04200

3. cytochrome-c oxidase (H+/e- = 2), EC 1.9.3.1
   2 Ferrocytochrome C [cytoplasm] + 6 H+ [cytoplasm] + 0.5 O2 [cytoplasm] => 2 Ferricytochrome c [cytoplasm] + H2O [cytoplasm] + 4 H+ [extracellular]
   Genes: IC39_RS13675 and unknown gene and (IC39_RS00825 or IC39_RS04200) and IC39_RS00865

4. cytochrome oxidase bd (ubiquinol-8: 2 protons), EC 1.10.3.14
   2 H+ [cytoplasm] + 0.5 O2 [cytoplasm] + Ubiquinol-8 [cytoplasm] => H2O [cytoplasm] + 2 H+ [extracellular] + Ubiquinone-8 [cytoplasm]
   Genes: 1112208.3.4497_19.peg or 1112208.3.4498_17.peg

5. formate dehydrogenase (quinone-8: 2 protons), EC 1.1.5.6
   Formate [cytoplasm] + 3 H+ [cytoplasm] + Ubiquinone-8 [cytoplasm] => CO2 [cytoplasm] + 2 H+ [extracellular] + Ubiquinol-8 [cytoplasm]
   Genes: unknown genes and IC39_RS06105 and unknown genes and IC39_RS06090

6. FMNH2-dependent monooxygenase, EC 1.14.14.5
   Reduced FMN + Isethionic acid + O2 => FMN + glycolaldehyde + H2O + H+ + Sulfite  (cytoplasm)
   Genes: WP_016705711.1 or IC39_RS07770

7. FMNH2-dependent monooxygenase (methanesulfonate), EC 1.14.14.34, 1.14.14.5, 1.14.14.
   Reduced FMN + methanesulfonate + O2 => formaldehyde + FMN + H2O + H+ + Sulfite  (cytoplasm)
   Genes: WP_016705711.1 or IC39_RS07770

8. FMNH2-dependent monooxygenase (ethanesulfonate)
   ethanesulfonate + Reduced FMN + O2 => Acetaldehyde + FMN + H2O + H+ + Sulfite  (cytoplasm)
   Genes: WP_016705711.1 or IC39_RS07770

9. FMNH2-dependent monooxygenase (butanesulfonate), EC 1.14.14.5
   butanesulfonate + Reduced FMN + O2 => Butanal + FMN + H2O + H+ + Sulfite  (cytoplasm)
   Genes: IC39_RS07770 or WP_016705711.1

10. FMN-dependent monooxygenase (hexanesulfonate)
   Reduced FMN + hexanesulfonate + O2 => FMN + H2O + H+ + hexanal + Sulfite  (cytoplasm)
   Genes: IC39_RS07770 or WP_016705711.1

11. FMNH2-dependent monooxygenase (sulfoacetate)
   Reduced FMN + O2 + sulfoacetate => FMN + glyoxylate + H2O + H+ + Sulfite  (cytoplasm)
   Genes: IC39_RS07770 or WP_016705711.1

12. Fe2 NAD oxidoreductase
   2 Fe2+ + H+ + NAD+ <=> 2 Fe3+ + NADH  (cytoplasm)
   Genes: IC39_RS10215

13. flavin reductase (NAD), EC 1.5.1.36, 1.5.1.41
   H+ + NADH + Riboflavin => NAD+ + Reduced riboflavin  (cytoplasm)
   Genes: IC39_RS11390

14. ferredoxin oxidoreductase, EC 1.18.1.2
   Reduced ferredoxin + NADP+ <=> Oxidized ferredoxin + H+ + NADPH  (cytoplasm)
   Genes: IC39_RS13215

15. hydrogenase (ubiquinone-8: 2 protons), EC 1.12.99.6
   Hydrogen [cytoplasm] + 2 H+ [cytoplasm] + Ubiquinone-8 [cytoplasm] => 2 H+ [extracellular] + Ubiquinol-8 [cytoplasm]
   Genes: unknown genes and IC39_RS19935 and unknown genes

16. NADH dehydrogenase (ubiquinone-8 ), EC 1.6.5.3
   H+ + NADH + Ubiquinone-8 => NAD+ + Ubiquinol-8  (cytoplasm)
   Genes: IC39_RS21405 or WP_003873837.1 or IC39_RS12400 or WP_003878866.1 or WP_003876526.1 or IC39_RS08500

17. NADH dehydrogenase (ubiquinone-8 & 3.5 protons), EC 1.6.5.3
   4.5 H+ [cytoplasm] + NADH [cytoplasm] + Ubiquinone-8 [cytoplasm] => 3.5 H+ [extracellular] + NAD+ [cytoplasm] + Ubiquinol-8 [cytoplasm]
   Genes: IC39_RS13045 and IC39_RS13080 and unknown gene and IC39_RS13075 and unknown gene and IC39_RS13085 and unknown gene and (IC39_RS13050 or IC39_RS12525) and IC39_RS13090 and IC39_RS13025 and IC39_RS13040 and IC39_RS13030 and IC39_RS13055 and IC39_RS13035

18. NADH dehydrogenase (demethylmenaquinone-8 & 0 protons), EC 1.6.5.3
   2-Demethylmenaquinone 8 + H+ + NADH => 2-Demethylmenaquinol 8 + NAD+  (cytoplasm)
   Genes: WP_003878866.1 or WP_003876526.1 or IC39_RS12400 or IC39_RS08500 or WP_003873837.1 or IC39_RS21405

19. Nitrate reductase (Ubiquinol-8), EC 1.7.99.4
   2 H+ [cytoplasm] + Nitrate [cytoplasm] + Ubiquinol-8 [cytoplasm] => H2O [cytoplasm] + 2 H+ [extracellular] + Nitrite [cytoplasm] + Ubiquinone-8 [cytoplasm]
   Genes: 1112208.3.3654_1.peg or 1112208.3.3655_2.peg or 1112208.3.3656_4.peg or 1112208.3.3657_3.peg

20. nitrite Reductase (NADH), EC 1.7.1.15
   5 H+ + 3 NADH + Nitrite => 2 H2O + 3 NAD+ + Ammonium  (cytoplasm)
   Genes: 1112208.3.2097_52.peg or 1112208.3.2098_49.peg

21. Nitrite reductase (NADP), EC 1.7.1.4
   5 H+ + 3 NADPH + Nitrite => 2 H2O + 3 NADP+ + Ammonium  (cytoplasm)
   Genes: 1112208.3.2097_52.peg or 1112208.3.2098_49.peg

22. sn-glycerol 3-phosphate:quinone oxidoreductase
   Glycerol 3-phosphate + Chinone <=> Dihydroxyacetone phosphate + Hydroquinone  (cytoplasm)
   Genes: WP_003874498.1 or IC39_RS11595 or WP_042908756.1

23. Cytochrome oxidase, proton pump (Menaquinol), EC 1.10.3.12
   4 H+ [cytoplasm] + Menaquinol 8 [cytoplasm] + 0.5 O2 [cytoplasm] => H2O [cytoplasm] + 4 H+ [extracellular] + Menaquinone 8 [cytoplasm]
   Genes: 1112208.3.185_7.peg or 1112208.3.191_8.peg or 1112208.3.192_5.peg or 1112208.3.3086_6.peg

24. NADH dehydrogenase (menaquinone-8 & 0 protons), EC 1.6.5.3
   H+ + Menaquinone 8 + NADH => Menaquinol 8 + NAD+  (cytoplasm)
   Genes: IC39_RS08500 or IC39_RS12400 or WP_003878866.1 or WP_003876526.1 or WP_003873837.1 or IC39_RS21405

25. cytochrome oxidase bd (menaquinol-8: 2 protons), EC 1.10.3.12
   2 H+ [cytoplasm] + Menaquinol 8 [cytoplasm] + 0.5 O2 [cytoplasm] => H2O [cytoplasm] + 2 H+ [extracellular] + Menaquinone 8 [cytoplasm]
   Genes: 1112208.3.4497_19.peg or 1112208.3.4498_17.peg

26. Nitrate reductase (Menaquinol-8), EC 1.7.99.4
   2 H+ [cytoplasm] + Menaquinol 8 [cytoplasm] + Nitrate [cytoplasm] => H2O [cytoplasm] + 2 H+ [extracellular] + Menaquinone 8 [cytoplasm] + Nitrite [cytoplasm]
   Genes: 1112208.3.3654_1.peg or 1112208.3.3655_2.peg or 1112208.3.3656_4.peg or 1112208.3.3657_3.peg